Fatty acid elongation in Lacticaseibacillus thailandensis DSM 22698 = JCM 13996
Subsystem of Lactobacillus thailandensis DSM 22698 = JCM 13996 (Tjmoutinho/Lactobacillus), a genome-scale metabolic model of Lacticaseibacillus thailandensis DSM 22698 = JCM 13996. It holds 6 reactions and 1 gene.
The model file names no subsystems; reactions are grouped by the subsystem or pathway that their identifiers have in BiGG, VMH, KEGG or MetaCyc, so a group may be only a fragment of its pathway.

- Acetyl-CoA + Hexanoyl-CoA <-> CoA + 3-Oxooctanoyl-CoA in the cytosol. Hexanoyl-CoA:acetyl-CoA C-acyltransferase (EC 2.3.1.16), encoded by 1423810_._3_._peg_._91.
- Acetyl-CoA + Octanoyl-CoA <-> CoA + 3-Oxodecanoyl-CoA in the cytosol. Octanoyl-CoA:acetyl-CoA C-acyltransferase (EC 2.3.1.16), encoded by 1423810_._3_._peg_._91.
- Acetyl-CoA + Myristoyl-CoA <-> CoA + 3-Oxopalmitoyl-CoA in the cytosol. myristoyl-CoA:acetylCoA C-myristoyltransferase (EC 2.3.1.155, 2.3.1.16), encoded by 1423810_._3_._peg_._91.
- Acetyl-CoA + Decanoyl-CoA <-> CoA + 3-Oxododecanoyl-CoA in the cytosol. Decanoyl-CoA:acetyl-CoA C-acyltransferase (EC 2.3.1.16), encoded by 1423810_._3_._peg_._91.
- Acetyl-CoA + Butyryl-CoA <-> CoA + 3-Oxohexanoyl-CoA in the cytosol. butanoyl-CoA:acetyl-CoA C-butanoyltransferase (EC 2.3.1.16, 2.3.1.9), encoded by 1423810_._3_._peg_._91 or 1423810_._3_._peg_._91.
- Acetyl-CoA + Lauroyl-CoA <-> CoA + 3-Oxotetradecanoyl-CoA in the cytosol. Lauroyl-CoA:acetyl-CoA C-acyltransferase (EC 2.3.1.16), encoded by 1423810_._3_._peg_._91.